Psychrobacter_sp_S10_bc08_testmultiplegenomes (TheMEMOLab/SalmonMicrobialGenomeAtlas_SMGA): One carbon pool by folate
Organism: an organism or community that the file does not name
8 reactions and 7 genes.
The model file names no subsystems; reactions are grouped by the subsystem or pathway that their identifiers have in BiGG, VMH, KEGG or MetaCyc, so a group may be only a fragment of its pathway.

1. 5 6 7 8 tetrahydrofolate NADP plus oxidoreductase, EC 1.5.1.3
   NADP+ + 5,6,7,8-Tetrahydrofolate <=> H+ + NADPH + 7,8-Dihydrofolate  (cytosol)
   Genes: Psychrobacter_sp._S10_bc08__testmultiplegenomes.RAST.CDS.2045 or Psychrobacter_sp._S10_bc08__testmultiplegenomes.RAST.CDS.979

2. dihydrofolate NADP plus oxidoreductase, EC 1.5.1.3
   NADP+ + 7,8-Dihydrofolate <=> H+ + NADPH + Folate  (cytosol)
   Genes: Psychrobacter_sp._S10_bc08__testmultiplegenomes.RAST.CDS.2045 or Psychrobacter_sp._S10_bc08__testmultiplegenomes.RAST.CDS.979

3. 5 methyltetrahydrofolate NADP plus oxidoreductase, EC 1.5.1.20
   NADP+ + 5-Methyltetrahydrofolate <=> H+ + NADPH + 5,10-Methylenetetrahydrofolate  (cytosol)
   Genes: Psychrobacter_sp._S10_bc08__testmultiplegenomes.RAST.CDS.2155

4. 5 10 methylenetetrahydrofolate NADP plus oxidoreductase, EC 1.5.1.5
   NADP+ + 5,10-Methylenetetrahydrofolate <=> NADPH + 5,10-Methenyltetrahydrofolate  (cytosol)
   Genes: Psychrobacter_sp._S10_bc08__testmultiplegenomes.RAST.CDS.22

5. 5 10 Methenyltetrahydrofolate 5 hydrolase decyclizing, EC 3.5.4.9
   H2O + 5,10-Methenyltetrahydrofolate <=> H+ + 10-Formyltetrahydrofolate  (cytosol)
   Genes: Psychrobacter_sp._S10_bc08__testmultiplegenomes.RAST.CDS.22

6. S Aminomethyldihydrolipoylprotein 6S tetrahydrofolate aminomethyltransferase ammonia forming, EC 2.1.2.10
   H2O + 5,10-Methenyltetrahydrofolate <=> H+ + 5-Formyltetrahydrofolate  (cytosol)
   Genes: Psychrobacter_sp._S10_bc08__testmultiplegenomes.RAST.CDS.437

7. 5 Formyltetrahydrofolate cyclo ligase ADP forming, EC 6.3.3.2
   ATP + 5-Formyltetrahydrofolate => ADP + Phosphate + 5,10-Methenyltetrahydrofolate  (cytosol)
   Genes: Psychrobacter_sp._S10_bc08__testmultiplegenomes.RAST.CDS.1464

8. R04326, EC 2.1.2.2
   2 H+ + 5,6,7,8-Tetrahydrofolate + N2-Formyl-N1-(5-phospho-D-ribosyl)glycinamide <=> H2O + 5,10-Methenyltetrahydrofolate + N1-(5-Phospho-D-ribosyl)glycinamide  (cytosol)
   Genes: Psychrobacter_sp._S10_bc08__testmultiplegenomes.RAST.CDS.1500

Genes: Psychrobacter_sp._S10_bc08__testmultiplegenomes.RAST.CDS.2045, Psychrobacter_sp._S10_bc08__testmultiplegenomes.RAST.CDS.979, Psychrobacter_sp._S10_bc08__testmultiplegenomes.RAST.CDS.22, Psychrobacter_sp._S10_bc08__testmultiplegenomes.RAST.CDS.2155, Psychrobacter_sp._S10_bc08__testmultiplegenomes.RAST.CDS.437, Psychrobacter_sp._S10_bc08__testmultiplegenomes.RAST.CDS.1464, Psychrobacter_sp._S10_bc08__testmultiplegenomes.RAST.CDS.1500